iAF692modified (desmondlun/MOST): Transport, extracellular
Organism: an organism or community that the file does not name
25 reactions.
The model file names no subsystems; reactions are grouped by the subsystem or pathway that their identifiers have in BiGG, VMH, KEGG or MetaCyc, so a group may be only a fragment of its pathway.

1. glycerol transport via channel
   Glycerol [cytosol] ⇌ Glycerol [extracellular]

2. Glycoaldehydye reversible transport
   Glycolaldehyde [extracellular] ⇌ Glycolaldehyde [cytosol]

3. potassium transport in via proton symport
   H+ [extracellular] + potassium [extracellular] → H+ [cytosol] + potassium [cytosol]

4. potassium reversible transport via proton symport
   H+ [extracellular] + potassium [extracellular] ⇌ H+ [cytosol] + potassium [cytosol]

5. CO transporter via diffusion
   Carbon monoxide [cytosol] ⇌ Carbon monoxide [extracellular]

6. CO2 transporter via diffusion
   CO2 [extracellular] ⇌ CO2 [cytosol]

7. Cobalt transport via ABC system
   ATP [cytosol] + H2O [cytosol] + Co2+ [extracellular] → ADP [cytosol] + Co2+ [cytosol] + H+ [cytosol] + Phosphate [cytosol]

8. pyruvate transport in via proton symport
   H+ [extracellular] + Pyruvate [extracellular] → H+ [cytosol] + Pyruvate [cytosol]

9. Pantothenate reversible transport via proton symport
   H+ [extracellular] + R -Pantothenate [extracellular] ⇌ H+ [cytosol] + R -Pantothenate [cytosol]

10. H2O transport via diffusion
   H2O [extracellular] ⇌ H2O [cytosol]

11. Methanol diffusion
   Methanol [extracellular] ⇌ Methanol [cytosol]

12. acetate reversible transport via proton symport
   Acetate [extracellular] + H+ [extracellular] ⇌ Acetate [cytosol] + H+ [cytosol]

13. Alanine-Sodium symporter
   L-Alanine [extracellular] + Sodium [extracellular] ⇌ L-Alanine [cytosol] + Sodium [cytosol]

14. h2s transport diffusion
   Hydrogen sulfide [extracellular] ⇌ Hydrogen sulfide [cytosol]

15. H+/K+ gastric/non-gastric P-ATPase and ABC ATPase, EC 3.6.3.10, 3.6.3.12
   ATP [cytosol] + H2O [cytosol] + potassium [extracellular] → ADP [cytosol] + potassium [cytosol] + Phosphate [cytosol] + H+ [extracellular]

16. Glyceraldehyde facilitated diffusion
   D-Glyceraldehyde [extracellular] ⇌ D-Glyceraldehyde [cytosol]

17. Nicotinic acid uptake
   Nicotinate [extracellular] → Nicotinate [cytosol]

18. Urea transport via facilitate diffusion
   Urea [extracellular] ⇌ Urea [cytosol]

19. L-proline transport in via proton symport
   H+ [extracellular] + L-Proline [extracellular] → H+ [cytosol] + L-Proline [cytosol]

20. ammonia reversible transport
   Ammonium [extracellular] ⇌ Ammonium [cytosol]

21. Biotin uptake
   Biotin [extracellular] + H+ [extracellular] → Biotin [cytosol] + H+ [cytosol]

22. glycine reversible transport via sodium symport
   Glycine [extracellular] + Sodium [extracellular] ⇌ Glycine [cytosol] + Sodium [cytosol]

23. L-cysteine reversible transport via proton symport
   L-Cysteine [extracellular] + H+ [extracellular] ⇌ L-Cysteine [cytosol] + H+ [cytosol]

24. Cob 1 alamin transport via ABC system, EC 3.6.3.33
   ATP [cytosol] + H2O [cytosol] + Cob I alamin [extracellular] → ADP [cytosol] + Cob I alamin [cytosol] + H+ [cytosol] + Phosphate [cytosol]

25. sodium proton antiporter H:NA is 1:1
   Sodium [cytosol] + H+ [extracellular] ⇌ H+ [cytosol] + Sodium [extracellular]